limonene degradation IV (anaerobic) in an organism or community that the file does not name
Subsystem of MGYG000320354.gff (ParkinsonLab/ChickenGIT_modeling), a genome-scale metabolic model of an organism or community that the file does not name. It holds 25 reactions and 1 gene.
The model file names no subsystems; reactions are grouped by the subsystem or pathway that their identifiers have in BiGG, VMH, KEGG or MetaCyc, so a group may be only a fragment of its pathway.

1. 2,5-dioxopentanoate:NADP+ 5-oxidoreductase (rxn00196_c0), EC 1.2.1.3, 1.1.1.70
   H2O + NADP + 2,5-Dioxopentanoate <=> 2 H+ + NADPH + 2-Oxoglutarate  (cytosol)
   Genes: MGYG000320354_13_31738_33111
   KEGG R00264; MetaNetX MNXR106443

2. Acetaldehyde:NAD+ oxidoreductase (rxn00506_c0), EC 1.2.1.3, 1.1.1.70
   H2O + NAD + Acetaldehyde => 2 H+ + Acetate + NADH  (cytosol)
   Genes: MGYG000320354_13_31738_33111
   KEGG R00710; MetaNetX MNXR95749

3. 3-aminopropanal:NAD+ oxidoreductase (rxn00653_c0), EC 1.2.1.3, 1.1.1.70
   2 H+ + NADH + beta-Alanine <=> H2O + NAD + 3-Aminopropanal  (cytosol)
   Genes: MGYG000320354_13_31738_33111
   KEGG R00904; MetaNetX MNXR95748

4. D-Glyceraldehyde:NAD+ oxidoreductase (rxn01286_c0), EC 1.2.1.3, 1.1.1.70
   H2O + NAD + D-Glyceraldehyde => 2 H+ + NADH + Glycerate  (cytosol)
   Genes: MGYG000320354_13_31738_33111
   KEGG R01752; MetaNetX MNXR100310

5. 4-Aminobutyraldehyde:NAD+ oxidoreductase (rxn01459_c0), EC 1.2.1.3, 1.1.1.70
   H2O + NADP + 4-Aminobutanal => 2 H+ + NADPH + GABA  (cytosol)
   Genes: MGYG000320354_13_31738_33111
   KEGG R01986; MetaNetX MNXR94991

6. 4-aminobutanal:NAD+ 1-oxidoreductase (rxn01851_c0), EC 1.2.1.3, 1.1.1.70
   H2O + NAD + 4-Aminobutanal => 2 H+ + NADH + GABA  (cytosol)
   Genes: MGYG000320354_13_31738_33111
   KEGG R02549; MetaNetX MNXR95191

7. Indole-3-acetaldehyde:NAD+ oxidoreductase (rxn01937_c0), EC 1.2.1.3, 1.1.1.70
   H2O + NAD + Indoleacetaldehyde <=> 2 H+ + NADH + Indoleacetate  (cytosol)
   Genes: MGYG000320354_13_31738_33111
   KEGG R02678; MetaNetX MNXR95744

8. 2-Propyn-1-al:NAD+ oxidoreductase (rxn02106_c0), EC 1.2.1.3, 1.1.1.70
   H2O + NAD + 2-Propyn-1-al <=> 2 H+ + NADH + Propynoate  (cytosol)
   Genes: MGYG000320354_13_31738_33111
   KEGG R02940; MetaNetX MNXR107839

9. D-Glucuronolactone:NAD+ oxidoreductase (rxn02122_c0), EC 1.2.1.3, 1.1.1.70
   2 H2O + NAD + Glucurone => 3 H+ + NADH + D-Glucarate  (cytosol)
   Genes: MGYG000320354_13_31738_33111
   KEGG R02957; MetaNetX MNXR95753

10. 4-Trimethylammoniobutanal:NAD+ 1-oxidoreductase (rxn02350_c0), EC 1.2.1.3, 1.1.1.70
   H2O + NAD + 4-Trimethylammoniobutanal <=> 2 H+ + NADH + gamma-butyrobetaine  (cytosol)
   Genes: MGYG000320354_13_31738_33111
   KEGG R03283; MetaNetX MNXR108074

11. 3,4-Dihydroxyphenylacetaldehyde:NAD+ oxidoreductase (rxn02364_c0), EC 1.2.1.3, 1.1.1.70
   H2O + NAD + Protocatechuatealdehyde <=> 2 H+ + NADH + Homoprotocatechuate  (cytosol)
   Genes: MGYG000320354_13_31738_33111
   KEGG R03300; MetaNetX MNXR94831

12. (S)-Methylmalonate semialdehyde:NAD+ oxidoreductase (rxn02729_c0), EC 1.2.1.3, 1.1.1.70
   H2O + NAD + 3-Oxo-2-methylpropanoate <=> 2 H+ + NADH + Methylmalonate  (cytosol)
   Genes: MGYG000320354_13_31738_33111

13. Imidazole acetaldehyde:NAD+ oxidoreductase (rxn02853_c0), EC 1.2.1.3, 1.1.1.70
   H2O + NAD + Imidazole acetaldehyde <=> 2 H+ + NADH + 4-Imidazoleacetate  (cytosol)
   Genes: MGYG000320354_13_31738_33111
   KEGG R04065; MetaNetX MNXR95745

14. 3alpha,7alpha-Dihydroxy-5beta-cholestan-26-al:NAD+ oxidoreductase (rxn03106_c0), EC 1.2.1.3, 1.1.1.70
   H2O + NAD + 3alpha,7alpha-Dihydroxy-5beta-cholestan-26-al <=> 2 H+ + NADH + 3alpha,7alpha-Dihydroxy-5beta-cholestanate  (cytosol)
   Genes: MGYG000320354_13_31738_33111
   KEGG R04506; MetaNetX MNXR108934

15. 3,4-Dihydroxymandelaldehyde:NAD+ oxidoreductase (rxn03335_c0), EC 1.2.1.3, 1.1.1.70
   H2O + NAD + 3,4-Dihydroxymandelaldehyde <=> 2 H+ + NADH + Dihydroxymandelic acid  (cytosol)
   Genes: MGYG000320354_13_31738_33111
   KEGG R04882; MetaNetX MNXR109188

16. 3-Methoxy-4-hydroxyphenylglycolaldehyde:NAD+ oxidoreductase (rxn03343_c0), EC 1.2.1.3, 1.1.1.70
   H2O + NAD + 3-Methoxy-4-hydroxyphenylglycolaldehyde <=> 2 H+ + NADH + Vanillylmandelic acid  (cytosol)
   Genes: MGYG000320354_13_31738_33111
   KEGG R04891; MetaNetX MNXR109196

17. 5-Hydroxyindoleacetaldehyde:NAD+ oxidoreductase (rxn03354_c0), EC 1.2.1.3, 1.1.1.70
   H2O + NAD + 5-Hydroxyindoleacetaldehyde <=> 2 H+ + NADH + 5-Hydroxyindoleacetate  (cytosol)
   Genes: MGYG000320354_13_31738_33111
   KEGG R04903; MetaNetX MNXR109205

18. N4-Acetylaminobutanal:NAD+ oxidoreductase (rxn03423_c0), EC 1.2.1.3, 1.1.1.70
   H2O + NAD + N4-Acetylaminobutanal <=> 2 H+ + NADH + 4-Acetamidobutanoate  (cytosol)
   Genes: MGYG000320354_13_31738_33111
   KEGG R05050; MetaNetX MNXR101805

19. Chloroacetaldehyde:NAD+ oxidoreductase (rxn03598_c0), EC 1.2.1.3, 1.1.1.70
   H2O + NAD + 2-Chloroethanal <=> 2 H+ + NADH + Chloroacetic acid  (cytosol)
   Genes: MGYG000320354_13_31738_33111
   KEGG R05286; MetaNetX MNXR109457

20. Aldehyde:NAD+ oxidoreductase (rxn04234_c0), EC 1.2.1.3, 1.1.1.70
   H2O + NAD + Perillaldehyde <=> 2 H+ + NADH + Perillic acid  (cytosol)
   Genes: MGYG000320354_13_31738_33111
   KEGG R06366; MetaNetX MNXR110183

21. 1-octanal dehydrogenase (NAD+) (rxn09975_c0), EC 1.2.1.3, 1.1.1.70
   H2O + NAD + octanal <=> 2 H+ + NADH + octanoate  (cytosol)
   Genes: MGYG000320354_13_31738_33111
   MetaNetX MNXR95760

22. fatty aldehyde dehydrogenase (rxn19124_c0), EC 1.2.1.3, 1.1.1.70
   H2O + NAD + 1-Octanal <=> 2 H+ + NADH + octanoate  (cytosol)
   Genes: MGYG000320354_13_31738_33111

23. aldehyde dehydrogenase, putative / antiquitin, putative (rxn31363_c0), EC 1.2.1.3, 1.1.1.70
   H2O + NADP + Acetaldehyde => 2 H+ + NADPH + Acetate  (cytosol)
   Genes: MGYG000320354_13_31738_33111

24. 3-Butyn-1-al:NAD+ oxidoreductase (rxn33160_c0), EC 1.2.1.3, 1.1.1.70
   H2O + NAD + 3-Butyn-1-al <=> 2 H+ + NADH + 3-Butynoate  (cytosol)
   Genes: MGYG000320354_13_31738_33111

25. ALDEHYDE DEHYDROGENASE (rxn38862_c0), EC 1.2.1.3, 1.1.1.70
   H2O + NAD + 2-Oxopropanal => 2 H+ + Pyruvate + NADH  (cytosol)
   Genes: MGYG000320354_13_31738_33111